One subsystem of AGORA2 Enterococcus faecalis TX0630, a genome-scale metabolic model of Enterococcus faecalis TX0630, version 2.01: 75 reactions and 54 genes.

- 2,3-cyclic UMP(1-) + H2O => 3-UMP(2-) + H+ in the cytosol. 2,3-Cyclic UMP 3-nucleotidohydrolase (EC 3.1.4.16), encoded by HMPREF9511_RS07955 or WP_002380858.1.
- 2,3-Cyclic CMP + H2O => 3-cmp + H+ in the cytosol. 2,3-Cyclic CMP 3-nucleotidohydrolase (EC 3.1.4.16), encoded by WP_002380858.1 or HMPREF9511_RS07955.
- 2,3-Cyclic AMP + H2O => 3-AMP(2-) + H+ in the cytosol. 2,3-Cyclic AMP 3-nucleotidohydrolase (EC 3.1.4.16), encoded by HMPREF9511_RS07955 or WP_002380858.1.
- 2,3-Cyclic GMP + H2O => 3-GMP + H+ in the cytosol. 2,3-Cyclic GMP 3-nucleotidohydrolase (EC 3.1.4.16), encoded by WP_002380858.1 or HMPREF9511_RS07955.
- AMP + ATP <=> 2 ADP in the cytosol. Adenylate Kinase (EC 2.7.4.3), encoded by 749508.3.431_17.peg.
- AMP + GTP <=> ADP + GDP in the cytosol. Adentylate Kinase (GTP) (EC 2.7.4.10, 2.7.4.4), encoded by 749508.3.431_17.peg.
- ATP => 3,5-cyclic AMP(1-) + Diphosphate in the cytosol. Adenylate Cyclase (EC 4.6.1.1), encoded by HMPREF9511_RS06610 or HMPREF9511_RS06610.
- ADPribose + H2O => AMP + 2 H+ + alpha-D-Ribose 5-phosphate in the cytosol. ADPribose Diphosphatase (EC 3.6.1.13), encoded by WP_002356449.1 or HMPREF9511_RS04795.
- H2O + adenosine 3,5-bismonophosphate(4-) => AMP + phosphate in the cytosol. 3, 5-Bisphosphate Nucleotidase (EC 3.1.3.7, 3.1.3.97), no gene assigned.
- ATP + Cytidine => ADP + CMP + H+ in the cytosol. ATPcytidine 5-Phosphotransferase (EC 2.7.1.213, 2.7.1.48), encoded by HMPREF9511_RS19830 or WP_002355702.1.
- Cytidine + GTP => CMP + GDP + H+ in the cytosol. cytidine kinase (GTP) (EC 2.7.1.213, 2.7.1.48), encoded by HMPREF9511_RS19830 or WP_002355702.1.
- ATP + CMP <=> ADP + CDP in the cytosol. Cytidylate Kinase (CMP) (EC 2.7.4.14, 2.7.4.25), encoded by HMPREF9511_RS14645 or WP_002380288.1.
- AMP + CTP <=> ADP + CDP in the cytosol. adenylate kinase (CTP), encoded by 749508.3.431_17.peg.
- ATP + CDP <=> ADP + CTP in the cytosol. Nucleoside-Diphosphate Kinase (ATP:CDP) (EC 2.7.4.6), encoded by HMPREF9511_RS15720 or WP_002381321.1.
- CTP + Reduced thioredoxin => dCTP + H2O + Oxidized thioredoxin in the cytosol. ribonucleoside-triphosphate reductase (CTP) (EC 1.17.4.2), encoded by HMPREF9511_RS04540.
- AMP + dCTP <=> ADP + dCDP in the cytosol. adenylate kinase (dCTP), encoded by 749508.3.431_17.peg.
- ATP + dCMP <=> ADP + dCDP in the cytosol. Cytidylate Kinase (dCMP) (EC 2.7.4.13, 2.7.4.14, 2.7.4.25), encoded by HMPREF9511_RS14645 or WP_002380288.1.
- ATP + dCDP <=> ADP + dCTP in the cytosol. Nucleoside-Diphosphate Kinase (ATP:dCDP) (EC 2.7.4.6), encoded by HMPREF9511_RS15720 or WP_002381321.1.
- CDP + Reduced thioredoxin => dCDP + H2O + Oxidized thioredoxin in the cytosol. Ribonucleoside-Diphosphate Reductase (CDP) (EC 1.17.4.1), encoded by HMPREF9511_RS20170 and HMPREF9511_RS20175 and (HMPREF9511_RS20165 or HMPREF9511_RS14945).
- ATP + Deoxyuridine => ADP + dUMP + H+ in the cytosol. Deoxyuridine Kinase (ATP:Deoxyuridine) (EC 2.7.1.145, 2.7.1.21), encoded by HMPREF9511_RS07165 or WP_002356618.1.
- dUMP + 5,10-Methylenetetrahydrofolate => 7,8-Dihydrofolate + dTMP in the cytosol. Thymidylate Synthase (EC 2.1.1.45), encoded by 749508.3.2030_20.peg.
- ATP + dTMP => ADP + dTDP in the cytosol. DTMP Kinase (EC 2.7.4.12, 2.7.4.13, 2.7.4.9), encoded by HMPREF9511_RS04490 or WP_002380777.1.
- AMP + dTTP <=> ADP + dTDP in the cytosol. adenylate kinase (dTTP), encoded by 749508.3.431_17.peg.
- ATP + dTDP <=> ADP + dTTP in the cytosol. Nucleoside-Diphosphate Kinase (ATP:dTDP) (EC 2.7.4.6), encoded by HMPREF9511_RS15720 or WP_002381321.1.
- ATP + dUMP <=> ADP + dUDP in the cytosol. ATP:dUMP Phosphotransferase (EC 3.2.1.18), encoded by (WP_002354915.1 or HMPREF9511_RS17280 or HMPREF9511_RS06970 or WP_002387147.1) or WP_002380777.1.
- AMP + dUTP <=> ADP + dUDP in the cytosol. adenylate kinase (dUTP), encoded by 749508.3.431_17.peg.
- ATP + dUDP <=> ADP + dUTP in the cytosol. Nucleoside-Diphosphate Kinase (ATP:dUDP) (EC 2.7.4.6), encoded by HMPREF9511_RS15720 or WP_002381321.1.
- Deoxyuridine + phosphate <=> 2-Deoxy-D-ribose 1-phosphate + uracil in the cytosol. Deoxyuridine Phosphorylase (EC 2.4.2.1, 2.4.2.2, 2.4.2.3, 2.4.2.4), encoded by (HMPREF9511_RS06110 or HMPREF9511_RS06105) or (HMPREF9511_RS06055 or WP_002356165.1) or (WP_002356180.1 or WP_002359338.1).
- H2O + Inosine => Hypoxanthine + D-ribose in the cytosol. Inosine hydrolase (EC 3.2.2.8), encoded by HMPREF9511_RS18645 or WP_002380649.1.
- H2O + Hypoxanthine + NAD+ => H+ + NADH + Xanthine in the cytosol. hypoxanthine dehydrogenase (EC 1.17.1.4), encoded by HMPREF9511_RS07095 or HMPREF9511_RS07095.
- phosphate + xanthosine <=> alpha-D-Ribose 1-phosphate + Xanthine in the cytosol. Purine-Nucleoside Phosphorylase (Xanthosine) (EC 2.4.2.-, 2.4.2.1), encoded by (HMPREF9511_RS06105 or HMPREF9511_RS06110) or (WP_002356180.1 or WP_002359338.1).
- Adenosine + phosphate <=> Adenine + alpha-D-Ribose 1-phosphate in the cytosol. Purine-Nucleoside Phosphorylase (Adenosine) (EC 2.4.2.1), encoded by (HMPREF9511_RS06110 or HMPREF9511_RS06105) or (WP_002356180.1 or WP_002359338.1).
- Adenine + H2O + H+ => Hypoxanthine + Ammonium in the cytosol. adenine deaminase (EC 3.5.4.2), encoded by HMPREF9511_RS10720 or WP_002393188.1.
- ATP + GDP <=> ADP + GTP in the cytosol. Nucleoside-Diphosphate Kinase (ATP:GDP) (EC 2.7.4.6), encoded by HMPREF9511_RS15720 or WP_002381321.1.
- ATP + dIDP <=> ADP + dITP(4-) in the cytosol. Nucleoside-Diphosphate Kinase (ATP:DIDP) (EC 2.7.4.6), encoded by WP_002381321.1.
- ATP + UDP <=> ADP + UTP in the cytosol. Nucleoside-Diphosphate Kinase (ATP:UDP) (EC 2.7.4.6), encoded by 749508.3.2264_16.peg.
- ATP + Ammonium + UTP => ADP + CTP + 2 H+ + phosphate in the cytosol. CTP Synthase (NH3) (EC 6.3.4.2), encoded by HMPREF9511_RS15435.
- Cytidine + UTP => CMP + H+ + UDP in the cytosol. UTPcytidine 5-phosphotransferase (EC 2.7.1.48), encoded by HMPREF9511_RS19830 or WP_002355702.1.
- Reduced thioredoxin + UTP => dUTP + H2O + Oxidized thioredoxin in the cytosol. ribonucleoside-triphosphate reductase (UTP) (EC 1.17.4.2), encoded by HMPREF9511_RS04540.
- AMP + UTP <=> ADP + UDP in the cytosol. Uridine triphosphate:AMP phosphotransferase (EC 2.7.4.10), encoded by 749508.3.431_17.peg.
- ATP + Nucleoside phosphate <=> ADP + Nucleoside diphosphate in the cytosol. ATP:nucleoside-phosphate phosphotransferase, encoded by WP_002354915.1 or HMPREF9511_RS17280 or HMPREF9511_RS06970 or WP_002387147.1.
- AMP + H2O => Adenosine + phosphate in the cytosol. 5-Nucleotidase (AMP) (EC 3.1.3.5), encoded by WP_002386325.1.
- Adenosine + ATP => ADP + AMP + H+ in the cytosol. Adenosine Kinase (EC 2.7.1.20, 2.7.1.74), encoded by WP_002358808.1 or HMPREF9511_RS16470.
- ADP + Reduced thioredoxin => dADP + H2O + Oxidized thioredoxin in the cytosol. Ribonucleoside-Diphosphate Reductase (ADP) (EC 1.17.4.1), encoded by HMPREF9511_RS20170 and HMPREF9511_RS20175 and (HMPREF9511_RS20165 or HMPREF9511_RS14945).
- AMP + dATP <=> ADP + dADP in the cytosol. adenylate kinase (dATP), encoded by 749508.3.431_17.peg.
- dATP + GMP <=> dADP + GDP in the cytosol. guanylate kinase (GMPdATP) (EC 2.7.4.8), encoded by WP_002387147.1 or HMPREF9511_RS06970 or HMPREF9511_RS17280 or WP_002354915.1.
- ATP + dADP <=> ADP + dATP in the cytosol. Nucleoside-Diphosphate Kinase (ATP:dADP) (EC 2.7.4.6), encoded by HMPREF9511_RS15720 or WP_002381321.1.
- ATP + dAMP(2-) <=> ADP + dADP in the cytosol. ATP:AMP Phosphotransferase Ec:2.7.4.11, encoded by WP_002356223.1 or HMPREF9511_RS06295.
- GDP + Reduced thioredoxin => dGDP + H2O + Oxidized thioredoxin in the cytosol. Ribonucleoside-Diphosphate Reductase (GDP) (EC 1.17.4.1), encoded by HMPREF9511_RS20170 and HMPREF9511_RS20175 and (HMPREF9511_RS20165 or HMPREF9511_RS14945).
- AMP + dGTP <=> ADP + dGDP in the cytosol. adenylate kinase (dGTP), encoded by 749508.3.431_17.peg.
- ATP + dGMP <=> ADP + dGDP in the cytosol. Deoxyguanylate Kinase (dGMP:ATP) (EC 2.7.4.12, 2.7.4.13, 2.7.4.8), encoded by (WP_002354915.1 or HMPREF9511_RS17280 or WP_002387147.1 or HMPREF9511_RS06970) or (WP_002387147.1 or HMPREF9511_RS06970 or HMPREF9511_RS17280 or WP_002354915.1).
- ATP + dGDP <=> ADP + dGTP in the cytosol. Nucleoside-Diphosphate Kinase (ATP:dGDP) (EC 2.7.4.6), encoded by HMPREF9511_RS15720 or WP_002381321.1.
- dGTP + H2O => Deoxyguanosine + triphosphate(5-) in the cytosol. Nucleoside triphosphate tripolyhydrolase (EC 3.1.5.1), encoded by WP_002393602.1.
- ATP + Deoxyguanosine => ADP + dGMP + H+ in the cytosol. ATP:Deoxyguanosine 5-Phosphotransferase (EC 2.7.1.113), encoded by (HMPREF9511_RS12990 and (WP_002355594.1 or HMPREF9511_RS12990)) or HMPREF9511_RS12990.
- dGMP + H2O => Deoxyguanosine + phosphate in the cytosol. 5-Nucleotidase (dGMP) (EC 3.1.3.5, 3.1.3.89), encoded by WP_002386325.1.
- AMP + triphosphate(5-) <=> ADP + Diphosphate in the cytosol. adenylate kinase (Inorganic triphosphate) (EC 2.7.4.3), encoded by WP_002356223.1 or HMPREF9511_RS06295.
- Reduced thioredoxin + UDP => dUDP + H2O + Oxidized thioredoxin in the cytosol. Ribonucleoside-Diphosphate Reductase (UDP) (EC 1.17.4.1), encoded by HMPREF9511_RS20170 and HMPREF9511_RS20175 and (HMPREF9511_RS20165 or HMPREF9511_RS14945).
- ATP + Reduced thioredoxin => dATP + H2O + Oxidized thioredoxin in the cytosol. ribonucleoside-triphosphate reductase (ATP) (EC 1.17.4.2), encoded by HMPREF9511_RS04540.
- GTP + Reduced thioredoxin => dGTP + H2O + Oxidized thioredoxin in the cytosol. ribonucleoside-triphosphate reductase (GTP) (EC 1.17.4.2), encoded by HMPREF9511_RS04540.
- ATP + Thymidine => ADP + dTMP + H+ in the cytosol. Thymidine Kinase (ATP:Thymidine) (EC 2.7.1.145, 2.7.1.21), encoded by HMPREF9511_RS07165 or WP_002356618.1.
- ATP + UMP <=> ADP + UDP in the cytosol. UMP Kinase (EC 2.7.4.14, 2.7.4.22, 2.7.4.4), encoded by (HMPREF9511_RS06295 or WP_002356223.1) or (WP_002387147.1 or HMPREF9511_RS06970 or HMPREF9511_RS17280 or WP_002354915.1).
- L-aspartate + GTP + IMP => N6-(1,2-Dicarboxyethyl)-AMP + GDP + 2 H+ + phosphate in the cytosol. Adenylosuccinate Synthase (EC 6.3.4.4), encoded by 749508.3.948.peg.
- Cytidine + ITP(3-) => CMP + H+ + IDP(3-) in the cytosol. ITPcytidine 5-phosphotransferase (EC 2.7.4.14), encoded by WP_002380288.1 or HMPREF9511_RS14645.
- ATP + IDP(3-) <=> ADP + ITP(3-) in the cytosol. Nucleoside-Diphosphate Kinase (ATP:IDP) (EC 2.7.4.6), encoded by HMPREF9511_RS15720 or WP_002381321.1.
- 2-deoxyadenosine + H2O + H+ => Deoxyinosine + Ammonium in the cytosol. Deoxyadenosine Deaminase (EC 3.5.4.4), encoded by WP_002356163.1 or HMPREF9511_RS06045.
- ATP + 2-deoxyadenosine => ADP + dAMP(2-) + H+ in the cytosol. Deoxyadenosine Kinase (EC 2.7.1.145, 2.7.1.74, 2.7.1.76), encoded by (WP_002355594.1 or HMPREF9511_RS12990) and HMPREF9511_RS12990.
- dAMP(2-) + H2O => 2-deoxyadenosine + phosphate in the cytosol. 5-Nucleotidase (dAMP) (EC 3.1.3.5, 3.1.3.89), encoded by WP_002386325.1.
- ATP + GMP <=> ADP + GDP in the cytosol. Guanylate Kinase (GMP:ATP) (EC 2.7.4.8), encoded by (HMPREF9511_RS06970 or WP_002387147.1 or HMPREF9511_RS17280 or WP_002354915.1) or (HMPREF9511_RS06970 or WP_002387147.1 or WP_002354915.1 or HMPREF9511_RS17280).
- GMP + 2 H+ + NADPH => IMP + NADP+ + Ammonium in the cytosol. GMP Reductase (EC 1.7.1.7), encoded by 749508.3.687.peg.
- H2O + IMP + NAD+ => H+ + NADH + Xanthosine 5-phosphate in the cytosol. IMP Dehydrogenase (EC 1.1.1.205), encoded by 749508.3.2846_19.peg or 749508.3.375_19.peg.
- ATP + L-glutamine + H2O + Xanthosine 5-phosphate => AMP + L-glutamate + GMP + 2 H+ + Diphosphate in the cytosol. GMP Synthase (EC 6.3.5.2), encoded by 749508.3.46_17.peg.
- GMP + H2O => Guanosine + phosphate in the cytosol. 5-Nucleotidase (GMP) (EC 3.1.3.5), encoded by WP_002386325.1.
- Guanosine + H2O => Guanine + D-ribose in the cytosol. Guanosine ribohydrolase (EC 3.2.2.1), encoded by WP_002380649.1 or HMPREF9511_RS18645.
- H2O + Xanthosine 5-phosphate => phosphate + xanthosine in the cytosol. 5-Nucleotidase (XMP) (EC 3.1.3.5), encoded by WP_002386325.1.
- H2O + xanthosine => D-ribose + Xanthine in the cytosol. Xanthosine hydrolase (EC 3.2.2.8), encoded by WP_002380649.1 or HMPREF9511_RS18645.

Subsystem: Nucleotide interconversion